One subsystem of Complete_Halomonas (EnuhBlaise/Halomonas-elongata-Genome-Scale-Model), a genome-scale metabolic model of an organism or community that the file does not name: 16 reactions and 26 genes.
The model file names no subsystems; reactions are grouped by the subsystem or pathway that their identifiers have in BiGG, VMH, KEGG or MetaCyc, so a group may be only a fragment of its pathway.

reaction | equation | compartment | EC | gene rule | PMID
Alcohol dehydrogenase (ethanol, NADP) | Ethanol + NADP+ <=> Acetaldehyde + H+ + NADPH | cytosol | 1.1.1.1, 1.1.1.184, 1.1.1.2 | fig_6666666_879901_peg_4010 or fig_6666666_879901_peg_913 | -
Enolase | D-Glycerate 2-phosphate <=> H2O + Phosphoenolpyruvate | cytosol | 4.2.1.11 | fig_6666666_879901_peg_2467 | -
Pyruvate kinase | ADP + H+ + Phosphoenolpyruvate => ATP + Pyruvate | cytosol | 2.7.1.40 | fig_6666666_879901_peg_1162 or fig_6666666_879901_peg_1979 | -
Pyruvate dehydrogenase | CoA + NAD+ + Pyruvate => Acetyl-CoA + CO2 + NADH | cytosol | 2.3.1.12 | fig_6666666_879901_peg_1917 or fig_6666666_879901_peg_3573 or (fig_6666666_879901_peg_1917 and fig_6666666_879901_peg_2774) or (fig_6666666_879901_peg_3573 and fig_6666666_879901_peg_3899) or (fig_6666666_879901_peg_2773 and fig_6666666_879901_peg_2774 and fig_6666666_879901_peg_3523) or (fig_6666666_879901_peg_2773 and fig_6666666_879901_peg_2774 and fig_6666666_879901_peg_3573) | -
Pyruvate-ferredoxin oxidoreductase | CoA + Pyruvate + 2 Oxidized ferredoxin => Acetyl-CoA + CO2 + H+ + 2 Reduced ferredoxin | cytosol | 1.2.7.1, 1.2.7.11 | - | -
Phosphoenolpyruvate synthase | ATP + H2O + Pyruvate => AMP + 2 H+ + Phosphoenolpyruvate + Phosphate | cytosol | 2.7.9.2 | fig_6666666_879901_peg_392 | -
Glycine-cleavage complex | NAD+ + Dihydrolipolprotein => H+ + NADH + Lipoylprotein | cytosol | 1.8.1.4 | fig_6666666_879901_peg_1917 or fig_6666666_879901_peg_3573 | -
Hexokinase (D-glucose:ATP) | ATP + D-Glucose => ADP + D-Glucose 6-phosphate + H+ | cytosol | 2.7.1.2 | fig_6666666_879901_peg_2708 or fig_6666666_879901_peg_850 | -
Glucose-6-phosphate isomerase | D-Glucose 6-phosphate <=> D-Fructose 6-phosphate | cytosol | 5.3.1.9 | fig_6666666_879901_peg_1587 or fig_6666666_879901_peg_3069 | -
Phosphofructokinase | ATP + D-Fructose 6-phosphate => ADP + D-Fructose 1,6-bisphosphate + H+ | cytosol | 2.7.1.11 | fig_6666666_879901_peg_2340 | -
Fructose-bisphosphate aldolase | D-Fructose 1,6-bisphosphate <=> Dihydroxyacetone phosphate + Glyceraldehyde 3-phosphate | cytosol | 4.1.2.13 | fig_6666666_879901_peg_2893 or fig_6666666_879901_peg_2896 | -
Triose-phosphate isomerase | Dihydroxyacetone phosphate <=> Glyceraldehyde 3-phosphate | cytosol | 5.3.1.1 | fig_6666666_879901_peg_3152 | -
Glyceraldehyde-3-phosphate dehydrogenase | Glyceraldehyde 3-phosphate + NAD+ + Phosphate <=> 3-Phospho-D-glyceroyl phosphate + H+ + NADH | cytosol | 1.2.1.59 | fig_6666666_879901_peg_116 or fig_6666666_879901_peg_1837 or fig_6666666_879901_peg_3072 | -
Glyceraldehyde-3-phosphate dehydrogenase (NAD(P)+) (phosphorylating) | 3-Phospho-D-glyceroyl phosphate + H+ + NADPH => Glyceraldehyde 3-phosphate + NADP+ + Phosphate | cytosol | 1.2.1.59 | fig_6666666_879901_peg_1837 | -
Phosphoglycerate kinase | 3-Phospho-D-glycerate + ATP <=> 3-Phospho-D-glyceroyl phosphate + ADP | cytosol | 2.7.2.3 | fig_6666666_879901_peg_2895 | -
Phosphoglycerate mutase | D-Glycerate 2-phosphate <=> 3-Phospho-D-glycerate | cytosol | 5.4.2.12 | fig_6666666_879901_peg_742 or fig_6666666_879901_peg_92 | -

Genes: fig_6666666_879901_peg_4010, fig_6666666_879901_peg_913, fig_6666666_879901_peg_2467, fig_6666666_879901_peg_2893, fig_6666666_879901_peg_2896, fig_6666666_879901_peg_116, fig_6666666_879901_peg_1837, fig_6666666_879901_peg_3072, fig_6666666_879901_peg_1917, fig_6666666_879901_peg_3573, fig_6666666_879901_peg_2708, fig_6666666_879901_peg_850, fig_6666666_879901_peg_2774, fig_6666666_879901_peg_3899, fig_6666666_879901_peg_2773, fig_6666666_879901_peg_3523, fig_6666666_879901_peg_2340, fig_6666666_879901_peg_1587, fig_6666666_879901_peg_3069, fig_6666666_879901_peg_2895, fig_6666666_879901_peg_742, fig_6666666_879901_peg_92, fig_6666666_879901_peg_392, fig_6666666_879901_peg_1162, fig_6666666_879901_peg_1979, fig_6666666_879901_peg_3152

Subsystem: Glycolysis / Gluconeogenesis